One subsystem of SRR9206191.asm1 (Gibbons-Lab/2021_microbiome_course_data), a genome-scale metabolic model of an organism or community that the file does not name: 7 reactions and 7 genes.
The model file names no subsystems; reactions are grouped by the subsystem or pathway that their identifiers have in BiGG, VMH, KEGG or MetaCyc, so a group may be only a fragment of its pathway.

1. Aldehyde dehydrogenase  formaldehyde  NAD, EC 1.2.1.46
   Formaldehyde + H2O + NAD+ → Formate + 2 H+ + NADH  (cytosol)
   Genes: k141_82_82 or k141_91_4

2. CYTBD2
   2 H+ [cytosol] + Menaquinol 8 [cytosol] + 0.5 O2 [cytosol] → H2O [cytosol] + 2 H+ [extracellular space] + Menaquinone 8 [cytosol]
   Genes: k141_33_64

3. MYCTR
   2 Mycothiol (reduced) + NADP+ ⇌ H+ + Mycothiol (oxidized - dimer) + NADPH  (cytosol)
   Genes: k141_27_31

4. MYCTR2
   Oxidized glutathione + 2 Mycothiol (reduced) → 2 Reduced glutathione + Mycothiol (oxidized - dimer)  (cytosol)
   Genes: k141_27_31

5. Nitronate Monooxygenase
   Ethanolamine + Reduced FMN + O2 → Acetaldehyde + FMN C17H19N4O9P + Nitrite + 6 H+  (cytosol)
   Genes: k141_27_44 or k141_79_5

6. CMCBTFL
   Carboxymycobactin T (R=8 carbon, final carbon is carboxyl group) [cytosol] + Iron (Fe3+) [extracellular space] → Iron(III) chelated carboxymycobactin T (R=8 carbon, final carbon is carboxyl group) [cytosol]
   Genes: k141_76_28

7. CMCBTFU
   Iron(III) chelated carboxymycobactin T (R=8 carbon, final carbon is carboxyl group) → Carboxymycobactin T (R=8 carbon, final carbon is carboxyl group) + Iron (Fe3+) + H+  (cytosol)
   Genes: k141_76_28

Subsystem: Redox Metabolism